One subsystem of RA8 (SystemsBioinformatics/pub-data), a genome-scale metabolic model of Pseudomonas putida KT2440: 3 reactions and 4 genes.

1. 3-O-methylgallate O-demethylase
   3-O-methylgallate + H4PteGlun → 5-METHYL-THF-GLU-N + gallate  (system)
   Genes: PP_1944
   Evidence: PMID 15743951

2. 2-pyrone-4,6-dicarboxylate hydrolase, EC 3.1.1.57
   2-pyrone-4,6-dicarboxylate + H2O → (1E)-4-oxobut-1-ene-1,2,4-tricarboxylate + H+  (system)
   Genes: PP_1699

3. 4-oxalomesaconate tautomerase, EC 5.3.2.8
   (1E)-4-oxobut-1-ene-1,2,4-tricarboxylate ⇌ (1E,3E)-4-hydroxybuta-1,3-diene-1,2,4-tricarboxylate  (system)
   Genes: PP_2055 or PP_2513

Genes: PP_2055, PP_2513, PP_1944, PP_1699

Subsystem: syringate degradation